AGORA2 Ureaplasma parvum serovar 6 str ATCC 27818: Pentose phosphate pathway
Organism: Ureaplasma parvum serovar 6 str ATCC 27818
9 reactions and 9 genes.

reaction | equation | compartment | EC | gene rule | PMID
2-Deoxy-D-ribose-5-phosphate acetaldehyde-lyase | 2-deoxy-D-ribose 5-phosphate(2-) <=> Acetaldehyde + Glyceraldehyde 3-phosphate | cytosol | 4.1.2.4 | UPA6_RS00680 | -
Transaldolase | Glyceraldehyde 3-phosphate + Sedoheptulose 7-phosphate <=> D-Erythrose 4-phosphate + D-Fructose 6-phosphate | cytosol | 2.2.1.2 | - | -
Sedoheptulose 1,7-bisphosphate D-glyceraldehyde-3-phosphate-lyase | Sedoheptulose 1,7-bisphosphate <=> Dihydroxyacetone phosphate + D-Erythrose 4-phosphate | cytosol | 4.1.2.13 | UPA6_RS00620 | -
Transketolase | D-Erythrose 4-phosphate + D-xylulose 5-phosphate(2-) <=> D-Fructose 6-phosphate + Glyceraldehyde 3-phosphate | cytosol | 2.2.1.1 | 519851.4.139_42.peg | -
Transketolase | alpha-D-Ribose 5-phosphate + D-xylulose 5-phosphate(2-) <=> Glyceraldehyde 3-phosphate + Sedoheptulose 7-phosphate | cytosol | 2.2.1.1 | 519851.4.139_42.peg | -
ATPSedoheptulose 7-phosphate 1-phosphotransferase | ATP + Sedoheptulose 7-phosphate => ADP + H+ + Sedoheptulose 1,7-bisphosphate | cytosol | 2.7.1.11 | UPA6_RS02935 or UPA6_RS00145 | -
Phosphoribosylpyrophosphate Synthetase | ATP + alpha-D-Ribose 5-phosphate <=> AMP + H+ + 5-Phospho-alpha-D-ribose 1-diphosphate | cytosol | 2.7.6.1 | WP_006688839.1 or UPA6_RS02900 | -
Ribose-5-Phosphate Isomerase | alpha-D-Ribose 5-phosphate <=> D-ribulose 5-phosphate(2-) | cytosol | 5.3.1.6 | UPA6_RS00550 | -
Ribulose 5-Phosphate 3-Epimerase | D-ribulose 5-phosphate(2-) <=> D-xylulose 5-phosphate(2-) | cytosol | 5.1.3.1 | UPA6_RS01415 | -